Pentose and glucuronate interconversions in Ruminococcus flavefaciens 17
Subsystem of Ruminococcus flavefaciens_17 (mohammadrezazargar/cowmunity1.0), a genome-scale metabolic model of Ruminococcus flavefaciens 17. It holds 9 reactions and 6 genes.
The model file names no subsystems; reactions are grouped by the subsystem or pathway that their identifiers have in BiGG, VMH, KEGG or MetaCyc, so a group may be only a fragment of its pathway.

1. ATP:D-xylulose 5-phosphotransferase (R01639_c0)
   ATP [cytosol_0] + H+ [extracellular_0] ⇌ ADP [cytosol_0] + H+ [cytosol_0] + D-Xylulose5-phosphate [cytosol_0]

2. xylitol:NAD+ 2-oxidoreductase (D-xylulose-forming) (R01896_c0)
   NAD + Xylitol ⇌ NADH  (cytosol_0)

3. UDP-glucose:NAD+ 6-oxidoreductase (rxn00211_c0), EC 1.1.1.22
   H2O + 2 NAD + UDP-glucose ⇌ 2 NADH + 3 H+ + UDPglucuronate  (cytosol_0)
   Genes: fig|1030842.4.peg.1676 or fig|1030842.4.peg.165

4. L-Arabitol:NADP+ 1-oxidoreductase (rxn01291_c0), EC 1.1.1.21
   NADP + L-Lyxitol ⇌ NADPH + H+ + L-Arabinose  (cytosol_0)
   Genes: fig|1030842.4.peg.2491

5. L-Arabinose aldose-ketose-isomerase (rxn01292_c0), EC 5.3.1.4
   L-Arabinose ⇌ L-Ribulose  (cytosol_0)
   Genes: fig|1030842.4.peg.2985

6. ATP:L-ribulose 5-phosphotransferase (rxn01763), EC 2.7.1.16
   ATP + L-Ribulose ⇌ ADP + H+ + L-ribulose-5-phosphate  (cytosol_0)

7. xylitol:NAD oxidoreductase(R05831) (rxn04064_c0), EC 1.1.1.15
   NAD + Xylitol ⇌ NADH + H+ + L-Lyxulose  (cytosol_0)

8. xylitol:NAD+ oxidoreductase (rxn16319_c0), EC 1.1.1.307
   NAD + Xylitol ⇌ NADH + H+ + Xylose  (cytosol_0)

9. D-xylose aldose-ketose-isomerase (rxn01044_c0), EC 5.3.1.5
   Xylose ⇌ D-Lyxulose  (cytosol_0)
   Genes: fig|1030842.4.peg.435 or fig|1030842.4.peg.815